Metabolic pathways - Streptococcus pneumoniae gamPNI0373 (virulent serotype 1) (part 4 of 4)
KEGG pathway spng01100
Organism: Streptococcus pneumoniae gamPNI0373 (virulent serotype 1) (Prokaryotes > Bacteria > Bacilli > Streptococcus)
Derived from the reference map by orthology, which does not show that the pathway is active here.

Further reactions
  Biotin <=> Biotinyl-5'-AMP. ATP + Biotin <=> Diphosphate + Biotinyl-5'-AMP (R01074, EC 6.3.4.15). Catalysed by BirA family transcriptional regulator, biotin operon repressor / biotin---[acetyl-CoA-carboxylase] ligase: HMPREF1038_01872.
  Biotinyl-5'-AMP <=> Holo-[carboxylase]. Biotinyl-5'-AMP + Apo-[carboxylase] <=> AMP + Holo-[carboxylase] (R05145, EC 6.3.4.15). Catalysed by BirA family transcriptional regulator, biotin operon repressor / biotin---[acetyl-CoA-carboxylase] ligase: HMPREF1038_01872.
  HCO3- <=> CO2. HCO3- + H+ <=> CO2 + H2O (R10092, EC 4.2.1.1). Catalysed by carbonic anhydrase: HMPREF1038_00089.
  Starch <=> Dextrin. Starch <=> Dextrin + Maltose (R02112, EC 3.2.1.1). Catalysed by alpha-amylase: amy (HMPREF1038_01370).
  Maltodextrin <=> Maltose. Maltodextrin + H2O <=> Maltose (R11262, EC 3.2.1.1). Catalysed by alpha-amylase: amy.
  Maltose <=> D-Glucose. Amylose + n D-Glucose <=> n Maltose (R05196, EC 2.4.1.25). Catalysed by 4-alpha-glucanotransferase: HMPREF1038_02119.
  S-Adenosyl-L-homocysteine <=> S-Inosyl-L-homocysteine. S-Adenosyl-L-homocysteine + H2O <=> S-Inosyl-L-homocysteine + Ammonia (R00193, EC 3.5.4.28). Catalysed by 5-methylthioadenosine/S-adenosylhomocysteine deaminase: HMPREF1038_01343.
  Tetrahydrobiopterin <=> 7,8-Dihydrobiopterin. Tetrahydrobiopterin + NADP+ <=> 7,8-Dihydrobiopterin + NADPH + H+ (R11765, EC 1.5.1.3). Catalysed by dihydrofolate reductase: HMPREF1038_01556.
  N-Acetylneuraminate <=> N-Acetyl-D-mannosamine. N-Acetylneuraminate <=> N-Acetyl-D-mannosamine + Pyruvate (R01811, EC 4.1.3.3). Catalysed by N-acetylneuraminate lyase: HMPREF1038_01317, HMPREF1038_01658.
  Galactosylceramide <=> GM4. Galactosylceramide + N-Acetylneuraminate <=> GM4 + H2O (R04018, EC 3.2.1.18). Catalysed by sialidase-1: nanB (HMPREF1038_01669), HMPREF1038_01674.
  Galactosylceramide <=> Sulfatide. Sulfatide + H2O <=> Galactosylceramide + Sulfate (R04856, EC 3.1.6.1). Catalysed by arylsulfatase: HMPREF1038_01772.
  Propanoate <=> Propanoyl phosphate. ATP + Propanoate <=> ADP + Propanoyl phosphate (R01353, EC 2.7.2.1). Catalysed by acetate kinase: HMPREF1038_02039.
  D-Galactosamine 6-phosphate <=> D-Tagatose 6-phosphate. D-Galactosamine 6-phosphate + H2O <=> D-Tagatose 6-phosphate + Ammonia (R08365, EC 3.5.99.-). Catalysed by D-galactosamine 6-phosphate deaminase/isomerase: agaS (HMPREF1038_00129).
  D-Tagatose 6-phosphate <=> D-Tagatose 1,6-bisphosphate. D-Tagatose 6-phosphate + ATP <=> D-Tagatose 1,6-bisphosphate + ADP (R03236, EC 2.7.1.11, 2.7.1.144). Catalysed by 6-phosphofructokinase 1: HMPREF1038_00914; tagatose 6-phosphate kinase: HMPREF1038_01198.
  D-Tagatose 1,6-bisphosphate <=> D-Glyceraldehyde 3-phosphate. D-Tagatose 1,6-bisphosphate <=> Glycerone phosphate + D-Glyceraldehyde 3-phosphate (R01069, EC 4.1.2.40). Catalysed by tagatose 1,6-diphosphate aldolase: HMPREF1038_01197.
  D-Tagatose 6-phosphate <=> D-Tagatose 1,6-bisphosphate. CTP + D-Tagatose 6-phosphate <=> CDP + D-Tagatose 1,6-bisphosphate (R03237, EC 2.7.1.11). Catalysed by 6-phosphofructokinase 1: HMPREF1038_00914.
  D-Tagatose 6-phosphate <=> D-Tagatose 1,6-bisphosphate. UTP + D-Tagatose 6-phosphate <=> UDP + D-Tagatose 1,6-bisphosphate (R03238, EC 2.7.1.11). Catalysed by 6-phosphofructokinase 1: HMPREF1038_00914.
  D-Tagatose 6-phosphate <=> D-Tagatose 1,6-bisphosphate. ITP + D-Tagatose 6-phosphate <=> IDP + D-Tagatose 1,6-bisphosphate (R03239, EC 2.7.1.11). Catalysed by 6-phosphofructokinase 1: HMPREF1038_00914.
  myo-Inositol 4-phosphate <=> myo-Inositol. myo-Inositol 4-phosphate + H2O <=> myo-Inositol + Orthophosphate (R01186, EC 3.1.3.25). Catalysed by myo-inositol-1(or 4)-monophosphatase: HMPREF1038_01390.
  Glycerone <=> Glycerol. Glycerol + NAD+ <=> Glycerone + NADH + H+ (R01034, EC 1.1.1.6). Catalysed by glycerol dehydrogenase: gldH (HMPREF1038_00311).
  Agmatine <=> N-Carbamoylputrescine. Agmatine + H2O <=> N-Carbamoylputrescine + Ammonia (R01416, EC 3.5.3.12). Catalysed by agmatine deiminase: HMPREF1038_00941.
  N-Carbamoylputrescine <=> Putrescine. N-Carbamoylputrescine + H2O <=> Putrescine + CO2 + Ammonia (R01152, EC 3.5.1.53). Catalysed by N-carbamoylputrescine amidase: HMPREF1038_00942.
  Carboxyspermidine <=> Spermidine. Carboxyspermidine <=> Spermidine + CO2 (R09081, EC 4.1.1.96). Catalysed by carboxynorspermidine decarboxylase: HMPREF1038_00940.
  Agmatine <=> N1-[(S)-3-amino-3-carboxypropyl]agmatine. N1-[(S)-3-amino-3-carboxypropyl]agmatine + NADP+ + H2O <=> Agmatine + L-Aspartate 4-semialdehyde + NADPH + H+ (R13291, EC 1.5.1.55). Catalysed by carboxyaminopropylagmatine dehydrogenase: HMPREF1038_00939.
  3,4-Dihydroxymandelaldehyde <=> 3,4-Dihydroxyphenylethyleneglycol. 3,4-Dihydroxyphenylethyleneglycol + NAD+ <=> 3,4-Dihydroxymandelaldehyde + NADH + H+ (R04880, EC 1.1.1.1). Catalysed by acetaldehyde dehydrogenase / alcohol dehydrogenase: HMPREF1038_02021; alcohol dehydrogenase, propanol-preferring: adhP.
  3'-Phosphoadenylyl sulfate <=> Adenylyl sulfate. 3'-Phosphoadenylyl sulfate + H2O <=> Adenylyl sulfate + Orthophosphate (R00508, EC 3.1.3.7). Catalysed by bifunctional oligoribonuclease and PAP phosphatase NrnA: HMPREF1038_01304.
  Lactose <=> alpha-D-Glucose + D-Galactose. Lactose + H2O <=> alpha-D-Glucose + D-Galactose (R01678, EC 3.2.1.23). Catalysed by beta-galactosidase: HMPREF1038_00674.
  Lactose <=> Lactose 6'-phosphate. Protein N(pi)-phospho-L-histidine + Lactose <=> Protein histidine + Lactose 6'-phosphate (R04393, EC 2.7.1.207). Catalysed by lactose PTS system EIIA component: HMPREF1038_00512, HMPREF1038_01195; lactose PTS system EIICB component: HMPREF1038_00514, HMPREF1038_01194.
  Lactose 6'-phosphate <=> D-Galactose 6-phosphate. Lactose 6'-phosphate + H2O <=> beta-D-Glucose + D-Galactose 6-phosphate (R03256, EC 3.2.1.85). Catalysed by 6-phospho-beta-galactosidase: HMPREF1038_00513, HMPREF1038_01193.
  D-Galactose 6-phosphate <=> D-Tagatose 6-phosphate (R03240, EC 5.3.1.26). Catalysed by galactose-6-phosphate isomerase: HMPREF1038_01199, HMPREF1038_01200.
  Raffinose <=> Sucrose. Raffinose + H2O <=> D-Galactose + Sucrose (R01103, EC 3.2.1.22). Catalysed by alpha-galactosidase: HMPREF1038_01870.
  Raffinose <=> Melibiose. Raffinose + H2O <=> Melibiose + D-Fructose (R02410, EC 3.2.1.26). Catalysed by beta-fructofuranosidase: HMPREF1038_01704, HMPREF1038_01757.
  Melibiose <=> D-Glucose. Melibiose + H2O <=> D-Galactose + D-Glucose (R01101, EC 3.2.1.22). Catalysed by alpha-galactosidase: HMPREF1038_01870.
  Stachyose <=> D-Gal alpha 1->6D-Gal alpha 1->6D-Glucose. Stachyose + H2O <=> D-Gal alpha 1->6D-Gal alpha 1->6D-Glucose + D-Fructose (R03635, EC 3.2.1.26). Catalysed by beta-fructofuranosidase: HMPREF1038_01704, HMPREF1038_01757.
  D-Gal alpha 1->6D-Gal alpha 1->6D-Glucose <=> D-Galactose. D-Gal alpha 1->6D-Gal alpha 1->6D-Glucose + H2O <=> D-Galactose + Melibiose (R05549, EC 3.2.1.22). Catalysed by alpha-galactosidase: HMPREF1038_01870.
  Raffinose <=> Stachyose. Stachyose + H2O <=> Raffinose + D-Galactose (R03634, EC 3.2.1.22). Catalysed by alpha-galactosidase: HMPREF1038_01870.
  sn-Glycerol 3-phosphate <=> Glycerone phosphate. sn-Glycerol 3-phosphate + NAD+ <=> Glycerone phosphate + NADH + H+ (R00842, EC 1.1.1.94). Catalysed by glycerol-3-phosphate dehydrogenase (NAD(P)+): HMPREF1038_02100.
  sn-Glycerol 3-phosphate <=> Glycerone phosphate. sn-Glycerol 3-phosphate + NADP+ <=> Glycerone phosphate + NADPH + H+ (R00844, EC 1.1.1.94). Catalysed by glycerol-3-phosphate dehydrogenase (NAD(P)+): HMPREF1038_02100.
  sn-Glycerol 3-phosphate <=> Glycerone phosphate. sn-Glycerol 3-phosphate + Oxygen <=> Glycerone phosphate + Hydrogen peroxide (R00846, EC 1.1.3.21). Catalysed by alpha-glycerophosphate oxidase: HMPREF1038_02192.
  sn-Glycerol 3-phosphate <=> Glycerol. ATP + Glycerol <=> ADP + sn-Glycerol 3-phosphate (R00847, EC 2.7.1.30). Catalysed by glycerol kinase: HMPREF1038_02193.
  sn-Glycerol 3-phosphate <=> 1-Acyl-sn-glycerol 3-phosphate. Acyl phosphate + sn-Glycerol 3-phosphate <=> 1-Acyl-sn-glycerol 3-phosphate + Orthophosphate (R12241, EC 2.3.1.275). Catalysed by acyl phosphate:glycerol-3-phosphate acyltransferase: HMPREF1038_00863.
  1,2-Diacyl-sn-glycerol <=> 1,2-Diacyl-3-alpha-D-glucosyl-sn-glycerol. UDP-glucose + 1,2-Diacyl-sn-glycerol <=> UDP + 1,2-Diacyl-3-alpha-D-glucosyl-sn-glycerol (R10850, EC 2.4.1.337). Catalysed by 1,2-diacylglycerol 3-alpha-glucosyltransferase: HMPREF1038_01104.
  N-Acetyl-D-glucosamine 6-phosphate <=> D-Glucosamine 6-phosphate. N-Acetyl-D-glucosamine 6-phosphate + H2O <=> D-Glucosamine 6-phosphate + Acetate (R02059, EC 3.5.1.25). Catalysed by N-acetylglucosamine-6-phosphate deacetylase: HMPREF1038_02053.
  N-Acetyl-D-glucosamine 6-phosphate <=> N-Acetyl-D-mannosamine 6-phosphate (R02087, EC 5.1.3.9). Catalysed by N-acylglucosamine-6-phosphate 2-epimerase: HMPREF1038_01326, HMPREF1038_01667.
  Lactosylceramide <=> Globotriaosylceramide. H2O + Globotriaosylceramide <=> D-Galactose + Lactosylceramide (R05961, EC 3.2.1.22). Catalysed by alpha-galactosidase: HMPREF1038_01870.
  Globotriaosylceramide <=> Globoside. H2O + Globoside <=> N-Acetyl-D-galactosamine + Globotriaosylceramide (R05963, EC 3.2.1.52). Catalysed by hexosaminidase: strH, HMPREF1038_02152.
  GM3 <=> GM2. GM2 + H2O <=> GM3 + N-Acetyl-D-galactosamine (R06004, EC 3.2.1.52). Catalysed by hexosaminidase: strH, HMPREF1038_02152.
  CDP-diacylglycerol <=> Phosphatidylglycerophosphate. CDP-diacylglycerol + sn-Glycerol 3-phosphate <=> CMP + Phosphatidylglycerophosphate (R01801, EC 2.7.8.5). Catalysed by CDP-diacylglycerol---glycerol-3-phosphate 3-phosphatidyltransferase: HMPREF1038_02230.
  Cardiolipin <=> Phosphatidylglycerol. 2 Phosphatidylglycerol <=> Cardiolipin + Glycerol (R07390, EC 2.7.8.-). Catalysed by cardiolipin synthase A/B: cls (HMPREF1038_00257).
  D-Glucose 6-phosphate <=> D-Glucose. ATP + D-Glucose <=> ADP + D-Glucose 6-phosphate (R00299, EC 2.7.1.2). Catalysed by glucokinase: gki.
  D-Glucose 6-phosphate <=> D-Fructose 6-phosphate (R00771, EC 5.3.1.9). Catalysed by glucose-6-phosphate isomerase: HMPREF1038_02080.
  Lactosylceramide <=> Glucosylceramide. Lactosylceramide + H2O <=> Glucosylceramide + D-Galactose (R03355, EC 3.2.1.23). Catalysed by beta-galactosidase: HMPREF1038_00674.
  Lactosylceramide sulfate <=> Gangliotriaosylceramide-II3 sulfate. Gangliotriaosylceramide-II3 sulfate + H2O <=> Lactosylceramide sulfate + N-Acetyl-D-galactosamine (R12963, EC 3.2.1.52). Catalysed by hexosaminidase: strH, HMPREF1038_02152.
  Cys-Gly <=> Glycine + L-Cysteine. Cys-Gly + H2O <=> L-Cysteine + Glycine (R00899, EC 3.4.11.2). Catalysed by aminopeptidase N: pepN (HMPREF1038_00807).
  R-S-Cysteinylglycine <=> S-Substituted L-cysteine. R-S-Cysteinylglycine + H2O <=> S-Substituted L-cysteine + Glycine (R04951, EC 3.4.11.2). Catalysed by aminopeptidase N: pepN.
  Glutathione disulfide <=> Glutathione. 2 Glutathione + NADP+ <=> Glutathione disulfide + NADPH + H+ (R00115, EC 1.8.1.7). Catalysed by glutathione reductase (NADPH): gor (HMPREF1038_00794).
  Glutathione disulfide <=> Glutathione. Hydrogen peroxide + 2 Glutathione <=> Glutathione disulfide + 2 H2O (R00274, EC 1.11.1.9). Catalysed by glutathione peroxidase: basA (HMPREF1038_00363).
  L-Fucose <=> L-Fuculose (R03163, EC 5.3.1.25, 5.3.1.3). Catalysed by L-fucose/D-arabinose isomerase: fucI (HMPREF1038_02168).
  L-Fuculose 1-phosphate <=> Glycerone phosphate. L-Fuculose 1-phosphate <=> Glycerone phosphate + (S)-Lactaldehyde (R02262, EC 4.1.2.17). Catalysed by L-fuculose-phosphate aldolase: HMPREF1038_02176.
  4-Hydroxy-2-oxoglutarate <=> Glyoxylate. 4-Hydroxy-2-oxoglutarate <=> Pyruvate + Glyoxylate (R00470, EC 4.1.3.42). Catalysed by 2-dehydro-3-deoxyphosphogluconate aldolase / (4S)-4-hydroxy-2-oxoglutarate aldolase: kdgA.
  L-Asparagine <=> L-Aspartate. ATP + L-Aspartate + Ammonia <=> AMP + Diphosphate + L-Asparagine (R00483, EC 6.3.1.1). Catalysed by aspartate--ammonia ligase: asnA (HMPREF1038_01953).
  L-Asparagine <=> L-Aspartate. L-Asparagine + H2O <=> L-Aspartate + Ammonia (R00485, EC 3.5.1.1). Catalysed by L-asparaginase: HMPREF1038_01983.
  ITP <=> IMP. ITP + H2O <=> IMP + Diphosphate (R00720, EC 3.6.1.66). Catalysed by XTP/dITP diphosphohydrolase: HMPREF1038_01847.
  ITP <=> IDP. ATP + IDP <=> ADP + ITP (R00722, EC 2.7.4.6). Catalysed by nucleoside-diphosphate kinase: HMPREF1038_01940.
  Ethanol <=> Acetaldehyde. Ethanol + NAD+ <=> Acetaldehyde + NADH + H+ (R00754, EC 1.1.1.1). Catalysed by acetaldehyde dehydrogenase / alcohol dehydrogenase: HMPREF1038_02021; alcohol dehydrogenase, propanol-preferring: adhP.
  ADP-ribose <=> D-Ribose 5-phosphate. ADP-ribose + H2O <=> AMP + D-Ribose 5-phosphate (R01054, EC 3.6.1.13, 3.6.1.-). Catalysed by ADP-ribose diphosphatase: HMPREF1038_01009.
  Butanal <=> Butanoyl-CoA. Butanal + CoA + NAD+ <=> Butanoyl-CoA + NADH + H+ (R01172, EC 1.2.1.10). Catalysed by acetaldehyde dehydrogenase / alcohol dehydrogenase: HMPREF1038_02021.
  O-Acetyl-L-homoserine <=> L-Homocysteine. O-Acetyl-L-homoserine + Hydrogen sulfide <=> L-Homocysteine + Acetate (R01287, EC 2.5.1.49). Catalysed by O-acetylhomoserine (thiol)-lyase: HMPREF1038_01219.
  L-Asparagine <=> 2-Oxosuccinamate. L-Asparagine + 2-Oxo acid <=> 2-Oxosuccinamate + L-Amino acid (R01346, EC 2.6.1.14). Catalysed by asparagine---oxo-acid transaminase: HMPREF1038_01530.
  Deoxycytidine <=> dCMP. dCMP + H2O <=> Deoxycytidine + Orthophosphate (R01664, EC 3.1.3.-). Catalysed by pyrimidine 5'-nucleotidase: HMPREF1038_01025.
  (R)-S-Lactoylglutathione <=> (R)-Lactate. (R)-S-Lactoylglutathione + H2O <=> Glutathione + (R)-Lactate (R01736, EC 3.1.2.6). Catalysed by hydroxyacylglutathione hydrolase: HMPREF1038_01630.
  O-Acetyl-L-homoserine <=> L-Homoserine. Acetyl-CoA + L-Homoserine <=> CoA + O-Acetyl-L-homoserine (R01776, EC 2.3.1.31). Catalysed by homoserine O-succinyltransferase/O-acetyltransferase: HMPREF1038_01561.
  O-Acetyl-L-homoserine <=> L-Homocysteine. O-Acetyl-L-homoserine + Thiosulfate + Thioredoxin + H+ <=> L-Homocysteine + Sulfite + Thioredoxin disulfide + Acetate (R02026). Catalysed by cystathionine gamma-synthase: HMPREF1038_01508; O-acetylhomoserine (thiol)-lyase: HMPREF1038_01219.
  (S)-Lactaldehyde <=> Methylglyoxal. (S)-Lactaldehyde + NAD+ <=> Methylglyoxal + NADH + H+ (R10715, EC 1.1.1.6). Catalysed by glycerol dehydrogenase: gldH.
  Nicotinamide-beta-riboside <=> Nicotinamide. Nicotinamide-beta-riboside + Orthophosphate <=> Nicotinamide + alpha-D-Ribose 1-phosphate (R02294, EC 2.4.2.1). Catalysed by purine-nucleoside phosphorylase: HMPREF1038_00841; purine-nucleoside phosphorylase: HMPREF1038_00845.
  Nicotinamide D-ribonucleotide <=> NAD+. ATP + Nicotinamide D-ribonucleotide <=> Diphosphate + NAD+ (R00137, EC 2.7.7.18). Catalysed by nicotinate-nucleotide adenylyltransferase: nadD.
  L-Rhamnulose <=> L-Rhamnulose 1-phosphate. ATP + L-Rhamnulose <=> ADP + L-Rhamnulose 1-phosphate (R03014, EC 2.7.1.5). Catalysed by rhamnulokinase: xylB.
  Deoxycytidine <=> Deoxyuridine. Deoxycytidine + H2O <=> Deoxyuridine + Ammonia (R02485, EC 3.5.4.5). Catalysed by cytidine deaminase: HMPREF1038_00854, HMPREF1038_01318.
  Deoxyuridine <=> dUMP. ATP + Deoxyuridine <=> ADP + dUMP (R02099, EC 2.7.1.21). Catalysed by thymidine kinase: HMPREF1038_01167.
  Deoxyuridine <=> dUMP. dUMP + H2O <=> Deoxyuridine + Orthophosphate (R02102, EC 3.1.3.-). Catalysed by pyrimidine 5'-nucleotidase: HMPREF1038_01025.
  Deoxyuridine <=> Uracil. Deoxyuridine + Orthophosphate <=> Uracil + 2-Deoxy-D-ribose 1-phosphate (R02484, EC 2.4.2.2, 2.4.2.1). Catalysed by pyrimidine-nucleoside phosphorylase: pdp; purine-nucleoside phosphorylase: HMPREF1038_00841; purine-nucleoside phosphorylase: HMPREF1038_00845.
  (R)-S-Lactoylglutathione <=> Methylglyoxal. (R)-S-Lactoylglutathione <=> Glutathione + Methylglyoxal (R02530, EC 4.4.1.5). Catalysed by lactoylglutathione lyase: HMPREF1038_00982.
  beta-D-Fructose 6-phosphate <=> alpha-D-Glucose 6-phosphate. alpha-D-Glucose 6-phosphate <=> beta-D-Fructose 6-phosphate (R02740, EC 5.3.1.9). Catalysed by glucose-6-phosphate isomerase: HMPREF1038_02080.
  2-Deoxy-D-ribose 1-phosphate <=> 2-Deoxy-D-ribose 5-phosphate (R02749, EC 5.4.2.7). Catalysed by phosphopentomutase: HMPREF1038_00839.
  2-Deoxy-D-ribose 5-phosphate <=> D-Glyceraldehyde 3-phosphate. 2-Deoxy-D-ribose 5-phosphate <=> D-Glyceraldehyde 3-phosphate + Acetaldehyde (R01066, EC 4.1.2.4). Catalysed by deoxyribose-phosphate aldolase: deoC (HMPREF1038_00853).
  3-Oxoacyl-[acyl-carrier protein] <=> (3R)-3-Hydroxyacyl-[acyl-carrier protein]. (3R)-3-Hydroxyacyl-[acyl-carrier protein] + NADP+ <=> 3-Oxoacyl-[acyl-carrier protein] + NADPH + H+ (R02767, EC 1.1.1.100). Catalysed by 3-oxoacyl-[acyl-carrier protein] reductase: HMPREF1038_00465, HMPREF1038_00803.
  (3R)-3-Hydroxyacyl-[acyl-carrier protein] <=> trans-2,3-Dehydroacyl-[acyl-carrier protein]. (3R)-3-Hydroxyacyl-[acyl-carrier protein] <=> trans-2,3-Dehydroacyl-[acyl-carrier protein] + H2O (R10208, EC 4.2.1.59). Catalysed by 3-hydroxyacyl-[acyl-carrier-protein] dehydratase: fabZ.
  UDP-N-acetylmuramoyl-L-alanine <=> UDP-N-acetylmuramoyl-L-alanyl-D-glutamate. ATP + UDP-N-acetylmuramoyl-L-alanine + D-Glutamate <=> ADP + Orthophosphate + UDP-N-acetylmuramoyl-L-alanyl-D-glutamate (R02783, EC 6.3.2.9). Catalysed by UDP-N-acetylmuramoylalanine--D-glutamate ligase: murD (HMPREF1038_00713).
  UDP-N-acetylmuramoyl-L-alanyl-D-glutamate <=> UDP-N-acetylmuramoyl-L-alanyl-gamma-D-glutamyl-L-lysine. ATP + UDP-N-acetylmuramoyl-L-alanyl-D-glutamate + L-Lysine <=> ADP + Orthophosphate + UDP-N-acetylmuramoyl-L-alanyl-gamma-D-glutamyl-L-lysine (R02786, EC 6.3.2.7). Catalysed by UDP-N-acetylmuramoyl-L-alanyl-D-glutamate-L-lysine ligase: HMPREF1038_01514.
  UDP-N-acetylmuramoyl-L-alanyl-gamma-D-glutamyl-L-lysine <=> UDPMurNAc(oyl-L-Ala-D-gamma-Glu-L-Lys-D-Ala-D-Ala). ATP + UDP-N-acetylmuramoyl-L-alanyl-gamma-D-glutamyl-L-lysine + D-Alanyl-D-alanine <=> ADP + Orthophosphate + UDPMurNAc(oyl-L-Ala-D-gamma-Glu-L-Lys-D-Ala-D-Ala) (R04573, EC 6.3.2.10). Catalysed by UDP-N-acetylmuramoyl-tripeptide--D-alanyl-D-alanine ligase: HMPREF1038_01652.
  UDPMurNAc(oyl-L-Ala-D-gamma-Glu-L-Lys-D-Ala-D-Ala) <=> MurAc(oyl-L-Ala-D-gamma-Glu-L-Lys-D-Ala-D-Ala)-diphospho-undecaprenol. UDPMurNAc(oyl-L-Ala-D-gamma-Glu-L-Lys-D-Ala-D-Ala) + di-trans,poly-cis-Undecaprenyl phosphate <=> UMP + MurAc(oyl-L-Ala-D-gamma-Glu-L-Lys-D-Ala-D-Ala)-diphospho-undecaprenol (R05629, EC 2.7.8.13). Catalysed by phospho-N-acetylmuramoyl-pentapeptide-transferase: mraY.
  MurAc(oyl-L-Ala-D-gamma-Glu-L-Lys-D-Ala-D-Ala)-diphospho-undecaprenol <=> Undecaprenyl-diphospho-N-acetylmuramoyl-(N-acetylglucosamine)-L-alanyl-gamma-D-glutamyl-L-lysyl-D-alanyl-D-alanine. MurAc(oyl-L-Ala-D-gamma-Glu-L-Lys-D-Ala-D-Ala)-diphospho-undecaprenol + UDP-N-acetyl-alpha-D-glucosamine <=> Undecaprenyl-diphospho-N-acetylmuramoyl-(N-acetylglucosamine)-L-alanyl-gamma-D-glutamyl-L-lysyl-D-alanyl-D-alanine + UDP (R05662, EC 2.4.1.227). Catalysed by UDP-N-acetylglucosamine--N-acetylmuramyl-(pentapeptide) pyrophosphoryl-undecaprenol N-acetylglucosamine transferase: murG.
  Undecaprenyl-diphospho-N-acetylmuramoyl-(N-acetylglucosamine)-L-alanyl-gamma-D-glutamyl-L-lysyl-D-alanyl-D-alanine <=> Undecaprenyl-diphospho-N-acetylmuramoyl-(N-acetylglucosamine)-L-alanyl-D-isoglutaminyl-L-lysyl-D-alanyl-D-alanine. ATP + Undecaprenyl-diphospho-N-acetylmuramoyl-(N-acetylglucosamine)-L-alanyl-gamma-D-glutamyl-L-lysyl-D-alanyl-D-alanine + Ammonia <=> ADP + Orthophosphate + Undecaprenyl-diphospho-N-acetylmuramoyl-(N-acetylglucosamine)-L-alanyl-D-isoglutaminyl-L-lysyl-D-alanyl-D-alanine (R05030, EC 6.3.5.13). Catalysed by lipid II isoglutaminyl synthase (glutamine-hydrolysing): HMPREF1038_01573; lipid II isoglutaminyl synthase (glutamine-hydrolysing): HMPREF1038_01572.
  Undecaprenyl-diphospho-N-acetylmuramoyl-(N-acetylglucosamine)-L-alanyl-gamma-D-glutamyl-L-lysyl-D-alanyl-D-alanine <=> Undecaprenyl-diphospho-N-acetylmuramoyl-(N-acetylglucosamine)-L-alanyl-gamma-D-glutamyl-L-lysyl-(L-alanyl)-D-alanyl-D-alanine. L-Alanyl-tRNA + Undecaprenyl-diphospho-N-acetylmuramoyl-(N-acetylglucosamine)-L-alanyl-gamma-D-glutamyl-L-lysyl-D-alanyl-D-alanine <=> tRNA(Ala) + Undecaprenyl-diphospho-N-acetylmuramoyl-(N-acetylglucosamine)-L-alanyl-gamma-D-glutamyl-L-lysyl-(L-alanyl)-D-alanyl-D-alanine (R08779, EC 2.3.2.10). Catalysed by serine/alanine adding enzyme: HMPREF1038_00636.
  Undecaprenyl-diphospho-N-acetylmuramoyl-(N-acetylglucosamine)-L-alanyl-gamma-D-glutamyl-L-lysyl-(L-alanyl)-D-alanyl-D-alanine <=> Undecaprenyl-diphospho-N-acetylmuramoyl-(N-acetylglucosamine)-L-alanyl-gamma-D-glutamyl-L-lysyl-(L-alanyl-L-alanyl)-D-alanyl-D-alanine. L-Alanyl-tRNA + Undecaprenyl-diphospho-N-acetylmuramoyl-(N-acetylglucosamine)-L-alanyl-gamma-D-glutamyl-L-lysyl-(L-alanyl)-D-alanyl-D-alanine <=> tRNA(Ala) + Undecaprenyl-diphospho-N-acetylmuramoyl-(N-acetylglucosamine)-L-alanyl-gamma-D-glutamyl-L-lysyl-(L-alanyl-L-alanyl)-D-alanyl-D-alanine (R08780, EC 2.3.2.-). Catalysed by alanine adding enzyme: HMPREF1038_00637.
  XTP <=> Xanthosine 5'-phosphate. XTP + H2O <=> Xanthosine 5'-phosphate + Diphosphate (R02720, EC 3.6.1.66). Catalysed by XTP/dITP diphosphohydrolase: HMPREF1038_01847.
  Pantetheine <=> Pantetheine 4'-phosphate. ATP + Pantetheine <=> ADP + Pantetheine 4'-phosphate (R02971, EC 2.7.1.33). Catalysed by type I pantothenate kinase: coaA.
  3-Mercaptolactate <=> Mercaptopyruvate. 3-Mercaptolactate + NAD+ <=> Mercaptopyruvate + NADH + H+ (R03104, EC 1.1.1.27). Catalysed by L-lactate dehydrogenase: HMPREF1038_01224.
  UDP-N-acetylmuramoyl-L-alanine <=> UDP-N-acetylmuramate. ATP + UDP-N-acetylmuramate + L-Alanine <=> ADP + Orthophosphate + UDP-N-acetylmuramoyl-L-alanine (R03193, EC 6.3.2.8). Catalysed by UDP-N-acetylmuramate--alanine ligase: HMPREF1038_01504.
  O-Acetyl-L-homoserine <=> L-Cystathionine. O-Acetyl-L-homoserine + L-Cysteine <=> L-Cystathionine + Acetate (R03217, EC 2.5.1.48). Catalysed by cystathionine gamma-synthase: HMPREF1038_01508.
  Carbamate <=> Carbamoyl phosphate. ATP + Carbamate <=> ADP + Carbamoyl phosphate (R01395, EC 2.7.2.2, 6.3.5.5). Catalysed by carbamate kinase: arcC; carbamoyl-phosphate synthase large subunit: carB; carbamoyl-phosphate synthase small subunit: carA.
  D-Allulose 6-phosphate <=> D-Fructose 6-phosphate (R09031, EC 5.1.3.-). Catalysed by D-allulose-6-phosphate 3-epimerase: HMPREF1038_01603.
  L-Selenocysteine <=> L-Alanine + Hydrogen selenide. L-Selenocysteine + Reduced acceptor <=> Hydrogen selenide + L-Alanine + Acceptor (R03599, EC 4.4.1.16). Catalysed by cysteine desulfurase / selenocysteine lyase: sufS (HMPREF1038_00881).
  Glutaminyl-tRNA <=> L-Glutamyl-tRNA(Gln). Glutaminyl-tRNA + L-Glutamate + Orthophosphate + ADP <=> L-Glutamyl-tRNA(Gln) + L-Glutamine + ATP + H2O (R03905, EC 6.3.5.7). Catalysed by aspartyl-tRNA(Asn)/glutamyl-tRNA(Gln) amidotransferase subunit A: gatA (HMPREF1038_00479); aspartyl-tRNA(Asn)/glutamyl-tRNA(Gln) amidotransferase subunit B: gatB (HMPREF1038_00478); aspartyl-tRNA(Asn)/glutamyl-tRNA(Gln) amidotransferase subunit C: gatC (HMPREF1038_00480).
  L-Glutamyl-tRNA(Gln) <=> L-Glutamate. ATP + L-Glutamate + tRNA(Gln) <=> AMP + Diphosphate + L-Glutamyl-tRNA(Gln) (R03651, EC 6.1.1.24). Catalysed by nondiscriminating glutamyl-tRNA synthetase: HMPREF1038_02079.
  Globoside <=> alpha-D-Galactosyl-(1->4)-beta-D-galactosyl-(1->4)-beta-D-glucosyl-(1<->1)-ceramide. alpha-D-Galactosyl-(1->4)-beta-D-galactosyl-(1->4)-beta-D-glucosyl-(1<->1)-ceramide + N-Acetyl-D-galactosamine <=> Globoside + H2O (R04184, EC 3.2.1.52). Catalysed by hexosaminidase: strH, HMPREF1038_02152.
  alpha-D-Galactosyl-(1->4)-beta-D-galactosyl-(1->4)-beta-D-glucosyl-(1<->1)-ceramide <=> Lactosylceramide. alpha-D-Galactosyl-(1->4)-beta-D-galactosyl-(1->4)-beta-D-glucosyl-(1<->1)-ceramide + H2O <=> D-Galactose + Lactosylceramide (R03618, EC 3.2.1.22). Catalysed by alpha-galactosidase: HMPREF1038_01870.
  N-Acetyl-D-galactosaminyl-(N-acetylneuraminyl)-D-galactosyl-D-glucosylceramide <=> GM3. N-Acetyl-D-galactosaminyl-(N-acetylneuraminyl)-D-galactosyl-D-glucosylceramide + H2O <=> GM3 + N-Acetyl-D-galactosamine (R04586, EC 3.2.1.52). Catalysed by hexosaminidase: strH, HMPREF1038_02152.
  GM3 <=> Lactosylceramide. Lactosylceramide + N-Acetylneuraminate <=> GM3 + H2O (R03491, EC 3.2.1.18). Catalysed by sialidase-1: nanB, HMPREF1038_01674.
  L-Selenocysteine <=> L-Selenocystathionine. O-Phosphorylhomoserine + L-Selenocysteine <=> L-Selenocystathionine + Orthophosphate (R04944, EC 2.5.1.48). Catalysed by cystathionine gamma-synthase: HMPREF1038_01508.
  L-Selenocystathionine <=> Selenohomocysteine. L-Selenocystathionine + H2O <=> Selenohomocysteine + Ammonia + Pyruvate (R04941, EC 4.4.1.13). Catalysed by cysteine-S-conjugate beta-lyase: HMPREF1038_01507.
  Selenohomocysteine <=> L-Selenomethionine. Selenohomocysteine + 5-Methyltetrahydropteroyltri-L-glutamate <=> L-Selenomethionine + Tetrahydropteroyltri-L-glutamate (R09365, EC 2.1.1.14). Catalysed by 5-methyltetrahydropteroyltriglutamate--homocysteine methyltransferase: HMPREF1038_00610.
  L-Selenomethionine <=> Selenomethionyl-tRNA(Met). ATP + L-Selenomethionine + tRNA(Met) <=> AMP + Diphosphate + Selenomethionyl-tRNA(Met) (R04773, EC 6.1.1.10). Catalysed by methionyl-tRNA synthetase: metG (HMPREF1038_00798).
  L-Selenocysteine <=> L-Selenocystathionine. O-Succinyl-L-homoserine + L-Selenocysteine <=> L-Selenocystathionine + Succinate (R04946, EC 2.5.1.48). Catalysed by cystathionine gamma-synthase: HMPREF1038_01508.
  GA2 <=> Lactosylceramide. GA2 + H2O <=> Lactosylceramide + N-Acetyl-D-galactosamine (R03492, EC 3.2.1.52). Catalysed by hexosaminidase: strH, HMPREF1038_02152.
  trans-3-Chloroallyl aldehyde <=> trans-3-Chloro-2-propene-1-ol. trans-3-Chloro-2-propene-1-ol + NAD+ <=> trans-3-Chloroallyl aldehyde + NADH + H+ (R05233, EC 1.1.1.1). Catalysed by acetaldehyde dehydrogenase / alcohol dehydrogenase: HMPREF1038_02021; alcohol dehydrogenase, propanol-preferring: adhP.
  cis-3-Chloroallyl aldehyde <=> cis-3-Chloro-2-propene-1-ol. cis-3-Chloro-2-propene-1-ol + NAD+ <=> cis-3-Chloroallyl aldehyde + NADH + H+ (R05234, EC 1.1.1.1). Catalysed by acetaldehyde dehydrogenase / alcohol dehydrogenase: HMPREF1038_02021; alcohol dehydrogenase, propanol-preferring: adhP.
  4-Chlorocatechol <=> 5-Chloro-2-hydroxymuconic semialdehyde. 4-Chlorocatechol + Oxygen <=> 5-Chloro-2-hydroxymuconic semialdehyde (R05406, EC 1.13.11.2). Catalysed by catechol 2,3-dioxygenase: HMPREF1038_00131.
  (R)-Lipoate <=> Lipoyl-AMP. ATP + (R)-Lipoate <=> Diphosphate + Lipoyl-AMP (R07770, EC 6.3.1.20). Catalysed by lipoate---protein ligase: HMPREF1038_01036.
  N-Acetyl-D-galactosamine <=> N-Acetyl-D-galactosamine 6-phosphate. N-Acetyl-D-galactosamine + Protein N(pi)-phospho-L-histidine <=> N-Acetyl-D-galactosamine 6-phosphate + Protein histidine (R08366, EC 2.7.1.-). Catalysed by N-acetylgalactosamine PTS system EIIA component: HMPREF1038_00370; N-acetylgalactosamine PTS system EIIB component: HMPREF1038_00372; N-acetylgalactosamine PTS system EIIC component: HMPREF1038_00373; N-acetylgalactosamine PTS system EIID component: HMPREF1038_00374.
  D-Galactosamine <=> D-Galactosamine 6-phosphate. D-Galactosamine + Protein N(pi)-phospho-L-histidine <=> D-Galactosamine 6-phosphate + Protein histidine (R08367, EC 2.7.1.-). Catalysed by N-acetylgalactosamine PTS system EIIA component: HMPREF1038_00370.
  Maltose 6'-phosphate <=> Maltose. Maltose 6'-phosphate + H2O <=> Maltose + Orthophosphate (R10486, EC 3.1.3.90). Catalysed by maltose 6'-phosphate phosphatase: HMPREF1038_00771.
  Propan-2-ol <=> Acetone. Propan-2-ol + NAD+ <=> Acetone + NADH + H+ (R10703, EC 1.1.1.-). Catalysed by alcohol dehydrogenase: HMPREF1038_02052.
  Propane-1,2-diol <=> Hydroxyacetone. Propane-1,2-diol + NAD+ <=> Hydroxyacetone + NADH + H+ (R10717, EC 1.1.1.6). Catalysed by glycerol dehydrogenase: gldH.
  L-Allothreonine <=> L-2-Amino-3-oxobutanoic acid. L-Allothreonine + NADP+ <=> L-2-Amino-3-oxobutanoic acid + NADPH + H+ (R10851, EC 1.1.1.381). Catalysed by 3-hydroxy acid dehydrogenase / malonic semialdehyde reductase: HMPREF1038_01901.
  (S)-2-Aminobutanoate <=> 2-Oxobutanoate. (S)-2-Aminobutanoate + 2-Oxoglutarate <=> 2-Oxobutanoate + L-Glutamate (R10991, EC 2.6.1.42). Catalysed by branched-chain amino acid aminotransferase: ilvE.
  (R)-Lipoate <=> Enzyme N6-(lipoyl)lysine. ATP + (R)-Lipoate + [Lipoyl-carrier protein]-L-lysine <=> Protein N6-(lipoyl)lysine + AMP + Diphosphate (R11143, EC 6.3.1.20). Catalysed by lipoate---protein ligase: HMPREF1038_01036.
  Acyl-[acyl-carrier protein] <=> Acyl phosphate. Acyl-[acyl-carrier protein] + Orthophosphate <=> Acyl phosphate + Acyl-carrier protein (R12240, EC 2.3.1.274). Catalysed by phosphate acyltransferase: plsX (HMPREF1038_00102).
  (R)-Lipoate <=> Lipoylprotein. ATP + (R)-Lipoate + Glycine cleavage system H <=> Lipoylprotein + AMP + Diphosphate (R12433, EC 6.3.1.20). Catalysed by lipoate---protein ligase: HMPREF1038_01036.
  Dihydrolipoate <=> Dihydrolipoyl-AMP. ATP + Dihydrolipoate <=> Dihydrolipoyl-AMP + Diphosphate (R12434). Catalysed by lipoate---protein ligase: HMPREF1038_01036.
  Acyl-[acyl-carrier protein] + Malonyl-[acyl-carrier protein] <=> 3-Oxoacyl-[acyl-carrier protein] + CO2 + Acyl-carrier protein (R02768, EC 2.3.1.179). Catalysed by 3-oxoacyl-[acyl-carrier-protein] synthase II: fabF.

Other genes on the map
  HMPREF1038_01655: penicillin-binding protein 2B [K00687]
  HMPREF1038_01495: ATP synthase F0, A subunit [K02108]
  HMPREF1038_01494: ATP synthase F0, B subunit [K02109]
  HMPREF1038_01496: hypothetical protein [K02110]
  HMPREF1038_01492: ATP synthase F1, alpha subunit [K02111; EC 7.1.2.2, 7.2.2.1]
  HMPREF1038_01490: ATP synthase F1, beta subunit [K02112; EC 7.1.2.2, 7.2.2.1]
  HMPREF1038_01493: ATP synthase F1, delta subunit [K02113]
  HMPREF1038_01489: ATP synthase F1, epsilon subunit [K02114]
  HMPREF1038_01491: ATP synthase F1, gamma subunit [K02115]
  fucU (HMPREF1038_02175): sugar ABC superfamily ATP binding cassette transporter, binding protein [K02431; EC 5.1.3.29]
  nagB (HMPREF1038_01402): glucosamine-6-phosphate deaminase [K02564; EC 3.5.99.6]
  HMPREF1038_02110: penicillin-binding protein 1B [K03693]
  pbp1A (HMPREF1038_00419): penicillin-binding protein 1A [K05366; EC 2.4.99.28, 3.4.16.4]
  dacA (HMPREF1038_00884): D-alanyl-D-alanine carboxypeptidase [K07258; EC 3.4.16.4]
  HMPREF1038_00652: putative lipoprotein [K07260; EC 3.4.17.14]
  pbp2a (HMPREF1038_02006): penicillin-binding protein 2A [K12555; EC 2.4.99.28, 3.4.16.4]
  pbpX (HMPREF1038_00384): Penicillin-binding protein 2X [K12556]

Modules complete in this genome
  Valine/isoleucine biosynthesis, pyruvate => valine / 2-oxobutanoate => isoleucine (M00019)
  Cysteine biosynthesis, serine => cysteine (M00021)
  Tryptophan biosynthesis, chorismate => tryptophan (M00023)
  Riboflavin biosynthesis, plants and bacteria, GTP => riboflavin/FMN/FAD (M00125)
  C10-C20 isoprenoid biosynthesis, bacteria (M00364)
  De novo purine biosynthesis, PRPP + glutamine => IMP (M00048)
  Adenine ribonucleotide biosynthesis, IMP => ADP,ATP (M00049)
  Guanine ribonucleotide biosynthesis, IMP => GDP,GTP (M00050)
  Pyrimidine ribonucleotide biosynthesis, UMP => UDP/UTP,CDP/CTP (M00052)
  Deoxyribonucleotide biosynthesis, ADP/GDP/CDP/UDP => dATP/dGTP/dCTP/dUTP (M00053)
  C1-unit interconversion, prokaryotes (M00140)
  Glycolysis, core module involving three-carbon compounds (M00002)
  PRPP biosynthesis, ribose-5P => PRPP (M00005)
  Pentose phosphate pathway, oxidative phase, glucose-6P => ribulose-5P (M00006)
  Glycolysis (Embden-Meyerhof pathway), glucose => pyruvate (M00001)
  Proline biosynthesis, glutamate => proline (M00015)
  Methionine biosynthesis, aspartate => homoserine => methionine (M00017)
  Threonine biosynthesis, aspartate => homoserine => threonine (M00018)
  Coenzyme A biosynthesis, pantothenate => CoA (M00120)
  UDP-Glc biosynthesis, Glc => UDP-Glc (M00549)
  Ascorbate degradation, ascorbate => D-xylulose-5P (M00550)
  Galactose degradation, Leloir pathway, galactose => alpha-D-glucose-1P (M00632)
  UDP-Gal biosynthesis, Gal => UDP-Gal (M00554)
  Isoleucine biosynthesis, threonine => 2-oxobutanoate => isoleucine (M00570)
  F-type ATPase, prokaryotes and chloroplasts (M00157)
  Phosphate acetyltransferase-acetate kinase pathway, acetyl-CoA => acetate (M00579)
  Fatty acid biosynthesis, initiation (M00082)
  Fatty acid biosynthesis, elongation (M00083)
  Pyruvate oxidation, pyruvate => acetyl-CoA (M00307)
  Glycogen degradation, glycogen => glucose-6P (M00855)
  Glycogen biosynthesis, glucose-1P => glycogen/starch (M00854)
  Pyrimidine deoxyribonucleotide biosynthesis, UDP => dTTP (M00938)
  UDP-GlcNAc biosynthesis, prokaryotes, Fru-6P => UDP-GlcNAc (M00909)
  Pyridoxal phosphate biosynthesis, R5P + glyceraldehyde-3P + glutamine => pyridoxal-P (M00916)
  Thiamine salvage pathway, HMP/HET => TMP (M00899)
  UDP-MurNAc biosynthesis, Fru-6P => UDP-MurNAc (M00995)
  UDP-D-FucNAc4N biosynthesis, UDP-GlcNAc => UDP-D-FucNAc4N (M01037)
  UDP-GlcA/GalA biosynthesis, UDP-Glc => UDP-GlcA => UDP-GalA (M00999)

Related pathways
  Glycolysis / Gluconeogenesis; Citrate cycle (TCA cycle); Pentose phosphate pathway; Pentose and glucuronate interconversions; Fructose and mannose metabolism; Galactose metabolism; Ascorbate and aldarate metabolism; Fatty acid biosynthesis; Oxidative phosphorylation; Arginine biosynthesis; Purine metabolism; Pyrimidine metabolism; Alanine, aspartate and glutamate metabolism; Glycine, serine and threonine metabolism; Monobactam biosynthesis; Cysteine and methionine metabolism; Valine, leucine and isoleucine degradation; Valine, leucine and isoleucine biosynthesis; Lysine biosynthesis; Arginine and proline metabolism; Carbapenem biosynthesis; Benzoate degradation; Phenylalanine, tyrosine and tryptophan biosynthesis; Taurine and hypotaurine metabolism; Selenocompound metabolism; Cyanoamino acid metabolism; D-Amino acid metabolism; Glutathione metabolism; Starch and sucrose metabolism; Other glycan degradation; Amino sugar and nucleotide sugar metabolism; Streptomycin biosynthesis; Polyketide sugar unit biosynthesis; Acarbose and validamycin biosynthesis; O-Antigen nucleotide sugar biosynthesis; Exopolysaccharide biosynthesis; Peptidoglycan biosynthesis; Teichoic acid biosynthesis; Glycerolipid metabolism; Inositol phosphate metabolism; Glycerophospholipid metabolism; Sphingolipid metabolism; Pyruvate metabolism; Xylene degradation; Chloroalkane and chloroalkene degradation; Naphthalene degradation; Glyoxylate and dicarboxylate metabolism; Propanoate metabolism; Butanoate metabolism; C5-Branched dibasic acid metabolism; One carbon pool by folate; Methane metabolism; Thiamine metabolism; Riboflavin metabolism; Vitamin B6 metabolism; Nicotinate and nicotinamide metabolism; Pantothenate and CoA biosynthesis; Biotin metabolism; Lipoic acid metabolism; Folate biosynthesis; Porphyrin metabolism; Terpenoid backbone biosynthesis; Nitrogen metabolism; Sulfur metabolism
